Purine metabolism in an organism or community that the file does not name
Subsystem of SRR9220328.asm1 (Gibbons-Lab/2021_microbiome_course_data), a genome-scale metabolic model of an organism or community that the file does not name. It holds 14 reactions and 9 genes.
The model file names no subsystems; reactions are grouped by the subsystem or pathway that their identifiers have in BiGG, VMH, KEGG or MetaCyc, so a group may be only a fragment of its pathway.

reaction | equation | compartment | EC | gene rule | PMID
AGPOP: DGTP:pyruvate 2-O-phosphotransferase, cytosol | DGDP + H+ + Phosphoenolpyruvate → DGTP + Pyruvate | cytosol | 2.7.1.40 | k141_38_52 | -
ANTDR | ATP + Reduced FMN → DATP + FMN C17H19N4O9P + H2O | cytosol | - | k141_33_6 | -
AP3S | ADP + ATP + 4 H+ → P1,P3-Bis(5-adenosyl) triphosphate + Diphosphate | cytosol | - | k141_61_135 | -
TPHAP | H2O + P1,P3-Bis(5-adenosyl) triphosphate → ADP + AMP + 5 H+ | cytosol | - | - | -
DADNK: Deoxyadenosine kinase | ATP + Deoxyadenosine → ADP + DAMP + H+ | cytosol | 2.7.1.145, 2.7.1.74, 2.7.1.76 | k141_32_82 | -
DGNSK: Deoxyguanosine kinase | ATP + Deoxyguanosine → ADP + DGMP + H+ | cytosol | 2.7.1.113, 2.7.1.145, 2.7.1.74 | k141_32_82 or k141_61_105 | -
GDPDPKE | ATP + GTP + 6 H+ → AMP + PppGpp | cytosol | - | k141_58_44 or k141_64_173 | -
GDTPR | H2O + PppGpp → 8 H+ + Phosphate + Guanosine 3',5'-bis(diphosphate) | cytosol | - | k141_58_44 | -
PPGPPDPE | H2O + PppGpp → GTP + 7 H+ + Diphosphate | cytosol | - | k141_64_173 | -
GNNUC: Ribosylpyrimidine nucleosidase | Guanosine + H2O → Guanine + D-Ribose | cytosol | 3.2.2.1, 3.2.2.8 | k141_11_55 | -
NDPK9: Nucleoside diphosphate kinase  ATPIDP | ATP + IDP ⇌ ADP + ITP | cytosol | 2.7.4.6 | k141_65_75 | -
R1PI | 2-Deoxy-D-ribose 1-phosphate + 2 H+ ⇌ 2-deoxy-alpha-D-ribose 1-phosphate | cytosol | - | - | -
RNTR2_2 | Reduced FMN + GTP → DGTP + FMN C17H19N4O9P + H2O | cytosol | - | k141_33_6 | -
r0280: DATP:pyruvate O2-phosphotransferase Purine metabolism EC:2.7.1.40 | DADP + H+ + Phosphoenolpyruvate → DATP + Pyruvate | cytosol | 2.7.1.40 | k141_38_52 | -